A KEGG organism pathway
Organism: Shewanella sp. LC6 (Prokaryotes > Bacteria > other Gammaproteobacteria > Alteromonadales)
Derived from the reference map by orthology, which does not show that the pathway is active here.
Only part of this genome's gene assignments is listed here.

Reaction sequence 1 (genes listed for only part of it):
1) 2-Oxoglutarate + Enzyme N6-(lipoyl)lysine => [Dihydrolipoyllysine-residue succinyltransferase] S-succinyldihydrolipoyllysine. 2-Oxoglutarate + Thiamin diphosphate <=> 3-Carboxy-1-hydroxypropyl-ThPP + CO2 (R00621, EC 1.2.4.2). Catalysed by 2-oxoglutarate dehydrogenase E1 component: sucA (FJD32_013830). Then: 3-Carboxy-1-hydroxypropyl-ThPP + Enzyme N6-(lipoyl)lysine <=> [Dihydrolipoyllysine-residue succinyltransferase] S-succinyldihydrolipoyllysine + Thiamin diphosphate (R03316, EC 1.2.4.2). Catalysed by 2-oxoglutarate dehydrogenase E1 component: sucA. Alternatively: 2-Oxoglutarate + Enzyme N6-(lipoyl)lysine <=> [Dihydrolipoyllysine-residue succinyltransferase] S-succinyldihydrolipoyllysine + CO2 (R01700, EC 1.2.4.2). Catalysed by 2-oxoglutarate dehydrogenase E1 component: sucA.
2) [Dihydrolipoyllysine-residue succinyltransferase] S-succinyldihydrolipoyllysine <=> Succinyl-CoA + Enzyme N6-(dihydrolipoyl)lysine. Succinyl-CoA + Enzyme N6-(dihydrolipoyl)lysine <=> CoA + [Dihydrolipoyllysine-residue succinyltransferase] S-succinyldihydrolipoyllysine (R02570, EC 2.3.1.61). Catalysed by 2-oxoglutarate dehydrogenase E2 component (dihydrolipoamide succinyltransferase): odhB (FJD32_013825).
3) Enzyme N6-(dihydrolipoyl)lysine <=> Enzyme N6-(lipoyl)lysine. Enzyme N6-(dihydrolipoyl)lysine + NAD+ <=> Enzyme N6-(lipoyl)lysine + NADH + H+ (R07618, EC 1.8.1.4). Catalysed by dihydrolipoyl dehydrogenase: lpdA (FJD32_020880).
4) Succinyl-CoA <=> Succinate. ATP + Succinate + CoA <=> ADP + Orthophosphate + Succinyl-CoA (R00405, EC 6.2.1.5). Catalysed by succinyl-CoA synthetase alpha subunit: sucD (FJD32_013815); succinyl-CoA synthetase beta subunit: sucC (FJD32_013820).
5) Succinate <=> Fumarate. Reaction R02164.
6) Fumarate <=> (S)-Malate. Reaction R01082.
7) (S)-Malate => Oxaloacetate. Reaction R00342 or R00361.

Reaction sequence 2 (genes listed for only part of it):
1) Oxaloacetate + Acetyl-CoA <=> Citrate. Citrate + CoA <=> Acetyl-CoA + H2O + Oxaloacetate (R00351, EC 2.3.3.5). Catalysed by 2-methylcitrate synthase: prpC (FJD32_021240).
2) Citrate <=> Isocitrate. Citrate <=> cis-Aconitate + H2O (R01325, EC 4.2.1.3). Catalysed by aconitate hydratase 2 / 2-methylisocitrate dehydratase: acnB (FJD32_020845). Then: Isocitrate <=> cis-Aconitate + H2O (R01900, EC 4.2.1.3). Catalysed by aconitate hydratase 2 / 2-methylisocitrate dehydratase: acnB. Alternatively: Citrate <=> Isocitrate (R01324, EC 4.2.1.3). Catalysed by aconitate hydratase 2 / 2-methylisocitrate dehydratase: acnB.
3) Isocitrate => 2-Oxoglutarate. Reaction R01899 then R00268 or R00267 or R00709.

Further reactions:
  Pyruvate + Thiamin diphosphate => 2-(alpha-Hydroxyethyl)thiamine diphosphate. Pyruvate + Thiamin diphosphate <=> 2-(alpha-Hydroxyethyl)thiamine diphosphate + CO2 (R00014, EC 1.2.4.1). Catalysed by pyruvate dehydrogenase E1 component: aceE (FJD32_020890).
  2-(alpha-Hydroxyethyl)thiamine diphosphate + Enzyme N6-(lipoyl)lysine <=> [Dihydrolipoyllysine-residue acetyltransferase] S-acetyldihydrolipoyllysine + Thiamin diphosphate (R03270, EC 1.2.4.1). Catalysed by pyruvate dehydrogenase E1 component: aceE.

This pathway is Citrate cycle (TCA cycle) - Shewanella sp. LC6.
KEGG pathway shen00020
Class: Metabolism > Carbohydrate metabolism

The citrate cycle (TCA cycle, Krebs cycle) is an important aerobic pathway for the final steps of the oxidation of carbohydrates and fatty acids. The cycle starts with acetyl-CoA, the activated form of acetate, derived from glycolysis and pyruvate oxidation for carbohydrates and from beta oxidation of fatty acids. The two-carbon acetyl group in acetyl-CoA is transferred to the four-carbon compound of oxaloacetate to form the six-carbon compound of citrate. In a series of reactions two carbons in citrate are oxidized to CO2 and the reaction pathway supplies NADH for use in the oxidative phosphorylation and other metabolic processes. The pathway also supplies important precursor metabolites including 2-oxoglutarate. At the end of the cycle the remaining four-carbon part is transformed back to oxaloacetate. According to the genome sequence data, many organisms seem to lack genes for the full cycle, but contain genes for specific segments.

Modules complete in this genome:
  Citrate cycle, first carbon oxidation, oxaloacetate => 2-oxoglutarate (M00010)
  Citrate cycle, second carbon oxidation, 2-oxoglutarate => oxaloacetate (M00011)
  Methylcitrate cycle (M00982)
